Tyrosine metabolism in Shigella sonnei Ss046
Subsystem of AGORA 1.03 Shigella sonnei Ss046, a genome-scale metabolic model of Shigella sonnei Ss046. It holds 15 reactions and 18 genes.

1. 3, 4-Dihydroxyphenylethyleneglycol:NAD+ Oxidoreductase (34DHOXPEGOX), EC 1.1.1.1
   3,4-Dihydroxymandelaldehyde + H+ + NADH <=> 3,4-Dihydroxyphenylethyleneglycol + NAD+  (cytosol)
   Genes: g.720.peg.1503 or g.720.peg.4490 or g.720.peg.4449 or g.720.peg.1219 or g.720.peg.2666

2. 3-Hydroxy-L-Tyrosine Carboxy-Lyase (3HLYTCL), EC 4.1.1.28
   L-dopa + H+ => CO2 + dopaminium(1+)  (cytosol)
   Genes: g.720.peg.4688

3. 3-Hydroxyphenylacetate,NADH:oxygen oxidoreductase (3-hydroxylating) (3HPHACOX)
   3-Hydroxyphenylacetate + H+ + NADH + O2 => (3,4-dihydroxyphenyl)acetate + H2O + NAD+  (cytosol)
   Genes: g.720.peg.4251

4. 3,4-dihydroxyphenylacetate 2,3-dioxygenase (DHPDO), EC 1.13.11.15
   (3,4-dihydroxyphenyl)acetate + O2 => 5-Carboxymethyl-2-hydroxymuconate semialdehyde + H+  (cytosol)
   Genes: g.720.peg.4058 or g.720.peg.4058

5. 4 carboxy 2 hydroxymuconate 6 semialdehyde dehydrogenase (4C2HM6SADH)
   5-Carboxymethyl-2-hydroxymuconate semialdehyde + H2O + NAD+ => 5-Carboxymethyl-2-hydroxymuconate + 2 H+ + NADH  (cytosol)
   Genes: g.720.peg.4958

6. 5 carboxymethyl 2 hydroxymuconate delta isomerase (5CM2HMUDI)
   5-Carboxymethyl-2-hydroxymuconate <=> 5-Carboxy-2-oxohept-3-enedioate  (cytosol)
   Genes: g.720.peg.4730

7. 5 carboxy 2 oxohept 3 enedioate decarboxylation (5C2O3EDDC)
   5-Carboxy-2-oxohept-3-enedioate + H+ => 2-Hydroxyhepta-2-4-dienedioate + CO2  (cytosol)
   Genes: g.720.peg.4145 or g.720.peg.4393

8. 2-hydroxyhepta-2,4-diene-1,7-dioate isomerase (HHDDI)
   2-Hydroxyhepta-2-4-dienedioate <=> 2-Oxohept-3-ene-1,7-dioate  (cytosol)
   Genes: g.720.peg.4393

9. 2-oxo-hept-3-ene-1,7-dioate hydratase (OHEDH), EC 4.2.1.-
   2-Oxohept-3-ene-1,7-dioate + H2O => 2,4-Dihydroxyhept-2-enedioate  (cytosol)
   Genes: g.720.peg.4831

10. 4-hydroxyphenylacetate,nadh[c]:oxygen oxidoreductase (3-hydroxylating) (4HP34DHPD)
   4-hydroxyphenylacetate + H+ + NADH + O2 => (3,4-dihydroxyphenyl)acetate + H2O + NAD+  (cytosol)
   Genes: g.720.peg.4251

11. Arogenate dehydrogenase (NAD+) (L_AROND)
   L-Arogenate + NAD+ <=> CO2 + NADH + L-tyrosine  (cytosol)
   Genes: 300269.11.peg.3179

12. L-Tyrosine Carboxy-Lyase (TYRCBOX), EC 4.1.1.25, 4.1.1.28
   H+ + L-tyrosine => CO2 + tyraminium  (cytosol)
   Genes: g.720.peg.4688

13. Tyrosine Transaminase (TYRTA), EC 2.6.1.1, 2.6.1.5, 2.6.1.57
   2-Oxoglutarate + L-tyrosine <=> 3-(4-hydroxyphenyl)pyruvate + L-glutamate(1-)  (cytosol)
   Genes: g.720.peg.502 or (g.720.peg.502 or g.720.peg.4090) or (g.720.peg.1082 and unknown gene)

14. prephenate dehydrogenase (PPND), EC 1.3.1.12
   NAD+ + Prephenate => 3-(4-hydroxyphenyl)pyruvate + CO2 + NADH  (cytosol)
   Genes: 300269.11.peg.3179

15. PrephenateNADP+ oxidoreductase(decarboxylating) (PPND2), EC 1.3.1.13
   NADP+ + Prephenate => 3-(4-hydroxyphenyl)pyruvate + CO2 + NADPH  (cytosol)
   Genes: g.720.peg.2937